output_orthofinder_from_LF82 (PaulineGHG/aucomana): D-galactosamine and N-acetyl-D-galactosamine degradation
Organism: an organism or community that the file does not name
4 reactions and 8 genes.

1. N-acetylgalactosamine-6-phosphate deacetylase
   H2O + N-acetyl-D-galactosamine 6-phosphate -> D-galactosamine 6-phosphate + acetate  (cytosol)
   Genes: (UTI89_C3566) or (UTI89_C0671)

2. tagatose-6-phosphate ketose/aldose isomerase
   D-galactosamine 6-phosphate + H2O -> D-tagatofuranose 6-phosphate + ammonium  (cytosol)
   Genes: UTI89_C3567

3. tagatose 6-phosphate kinase gatZ
   D-tagatofuranose 6-phosphate + ATP -> H+ + D-tagatofuranose 1,6-bisphosphate + ADP  (cytosol)
   Genes: (UTI89_C3561) or (UTI89_C2368)

4. Tagatose-1,6-bisphosphate aldolase gatY
   D-tagatofuranose 1,6-bisphosphate -> glycerone phosphate + D-glyceraldehyde 3-phosphate  (cytosol)
   Genes: (UTI89_C3568 and UTI89_C1100) or (UTI89_C2369)